Microbial metabolism in diverse environments - Desulfolutivibrio sulfodismutans
KEGG pathway dsd01120
Organism: Desulfolutivibrio sulfodismutans (Prokaryotes > Bacteria > Thermodesulfobacteriota > Desulfolutivibrio)
Genes are placed on KEGG's reference pathway by orthology. The organism may not use every step.
Class: Pathway map

[Pentose phosphate pathway, non-oxidative phase, fructose-6P => ribose-5P (module M00007, complete in this genome)]
Step 1: D-Fructose 6-phosphate + D-Glyceraldehyde 3-phosphate <=> D-Erythrose 4-phosphate + D-Xylulose 5-phosphate (R01067, EC 2.2.1.1). Catalysed by transketolase: tkt (GD606_05410).
Step 2: D-Erythrose 4-phosphate + D-Fructose 6-phosphate <=> Sedoheptulose 7-phosphate + D-Glyceraldehyde 3-phosphate. Sedoheptulose 7-phosphate + D-Glyceraldehyde 3-phosphate <=> D-Erythrose 4-phosphate + D-Fructose 6-phosphate (R08575, EC 2.2.1.2). Catalysed by transaldolase: fsa (GD606_05010).
Step 3: Sedoheptulose 7-phosphate + D-Glyceraldehyde 3-phosphate <=> D-Ribose 5-phosphate + D-Xylulose 5-phosphate (R01641, EC 2.2.1.1). Catalysed by transketolase: tkt.
Step 4: D-Xylulose 5-phosphate <=> D-Ribulose 5-phosphate. D-Ribulose 5-phosphate <=> D-Xylulose 5-phosphate (R01529, EC 5.1.3.1). Catalysed by ribulose-phosphate 3-epimerase: rpe (GD606_11650).
Step 5: D-Ribulose 5-phosphate <=> D-Ribose 5-phosphate. D-Ribose 5-phosphate <=> D-Ribulose 5-phosphate (R01056, EC 5.3.1.6). Catalysed by ribose 5-phosphate isomerase B: rpiB (GD606_05405).

[Phosphate acetyltransferase-acetate kinase pathway, acetyl-CoA => acetate (module M00579, complete in this genome)]
Step 1: Acetyl-CoA <=> Acetyl phosphate. Acetyl-CoA + Orthophosphate <=> CoA + Acetyl phosphate (R00230, EC 2.3.1.8). Catalysed by phosphate acetyltransferase: GD606_05855.
Step 2: Acetyl phosphate <=> Acetate. ATP + Acetate <=> ADP + Acetyl phosphate (R00315, EC 2.7.2.1). Catalysed by acetate kinase: GD606_05850.

[Reductive pentose phosphate cycle (Calvin cycle) (module M00165, partly present)]
Step 1: CO2 + D-Ribulose 1,5-bisphosphate <=> 3-Phospho-D-glycerate. Reaction R00024. No gene is listed for this step.
Step 2: 3-Phospho-D-glycerate <=> 3-Phospho-D-glyceroyl phosphate. ATP + 3-Phospho-D-glycerate <=> ADP + 3-Phospho-D-glyceroyl phosphate (R01512, EC 2.7.2.3). Catalysed by phosphoglycerate kinase: rimI (GD606_04755).
Step 3: 3-Phospho-D-glyceroyl phosphate <=> D-Glyceraldehyde 3-phosphate. D-Glyceraldehyde 3-phosphate + Orthophosphate + NAD+ <=> 3-Phospho-D-glyceroyl phosphate + NADH + H+ (R01061, EC 1.2.1.12). Catalysed by glyceraldehyde 3-phosphate dehydrogenase (phosphorylating): gap (GD606_08940), gap (GD606_14405).
Step 4: D-Glyceraldehyde 3-phosphate <=> Glycerone phosphate (R01015, EC 5.3.1.1). Catalysed by triosephosphate isomerase (TIM): GD606_04750.
Step 5: D-Glyceraldehyde 3-phosphate + Glycerone phosphate <=> D-Fructose 1,6-bisphosphate. D-Fructose 1,6-bisphosphate <=> Glycerone phosphate + D-Glyceraldehyde 3-phosphate (R01068, EC 4.1.2.13). Catalysed by fructose-bisphosphate aldolase, class II: GD606_17320; fructose-bisphosphate aldolase, class I: GD606_00255, GD606_13640; fructose-bisphosphate aldolase / 2-amino-3,7-dideoxy-D-threo-hept-6-ulosonate synthase: GD606_01860, GD606_15915.
Step 6: D-Fructose 1,6-bisphosphate <=> D-Fructose 6-phosphate. D-Fructose 1,6-bisphosphate + H2O <=> D-Fructose 6-phosphate + Orthophosphate (R00762, EC 3.1.3.11). Catalysed by fructose-1,6-bisphosphatase II: glpX (GD606_05415); fructose-1,6-bisphosphatase I: GD606_02135.
Step 7: D-Fructose 6-phosphate + D-Glyceraldehyde 3-phosphate <=> D-Erythrose 4-phosphate + D-Xylulose 5-phosphate. Reaction R01067 (tkt), as in step 1 of module M00007.
Step 8: D-Erythrose 4-phosphate + Glycerone phosphate <=> Sedoheptulose 1,7-bisphosphate. Sedoheptulose 1,7-bisphosphate <=> Glycerone phosphate + D-Erythrose 4-phosphate (R01829, EC 4.1.2.13). Catalysed by fructose-bisphosphate aldolase, class II: GD606_17320; fructose-bisphosphate aldolase, class I: GD606_00255, GD606_13640.
Step 9: From the product of step 7: D-Erythrose 4-phosphate + D-Fructose 6-phosphate <=> Sedoheptulose 7-phosphate + D-Glyceraldehyde 3-phosphate. Reaction R08575 (fsa), as in step 2 of module M00007.
Step 10: From the product of step 8: Sedoheptulose 1,7-bisphosphate <=> Sedoheptulose 7-phosphate. Reaction R01845. No gene is listed for this step.
Step 11: Sedoheptulose 7-phosphate + D-Glyceraldehyde 3-phosphate <=> D-Ribose 5-phosphate + D-Xylulose 5-phosphate. Reaction R01641 (tkt), as in step 3 of module M00007.
Step 12: D-Ribose 5-phosphate <=> D-Ribulose 5-phosphate. Reaction R01056 (rpiB), as in step 5 of module M00007.
Step 13: From the product of step 11: D-Xylulose 5-phosphate <=> D-Ribulose 5-phosphate. Reaction R01529 (rpe), as in step 4 of module M00007.
Step 14: D-Ribulose 5-phosphate <=> D-Ribulose 1,5-bisphosphate. Reaction R01523. No gene is listed for this step.

[Reductive citrate cycle (Arnon-Buchanan cycle) (module M00173, partly present)]
Step 1: Acetyl-CoA <=> Pyruvate. 2 Reduced ferredoxin + Acetyl-CoA + CO2 + 2 H+ <=> 2 Oxidized ferredoxin + Pyruvate + CoA (R01196, EC 1.2.7.1, 1.2.7.11). Catalysed by pyruvate ferredoxin oxidoreductase alpha subunit: porA (GD606_17915); pyruvate ferredoxin oxidoreductase beta subunit: GD606_17920; pyruvate ferredoxin oxidoreductase delta subunit: porD (GD606_17910); pyruvate ferredoxin oxidoreductase gamma subunit: GD606_06685; 2-oxoglutarate/2-oxoacid ferredoxin oxidoreductase subunit alpha: GD606_02050, GD606_04565, vorB (GD606_05810); 2-oxoglutarate/2-oxoacid ferredoxin oxidoreductase subunit beta: GD606_02045, GD606_04560, GD606_05805.
Step 2: Pyruvate <=> Phosphoenolpyruvate. ATP + Pyruvate + H2O <=> AMP + Phosphoenolpyruvate + Orthophosphate (R00199, EC 2.7.9.2). Catalysed by pyruvate, water dikinase: ppsA (GD606_00350), GD606_03680, GD606_07790, GD606_07800, GD606_07805, GD606_09510, GD606_10550, GD606_10695.
Step 3: Phosphoenolpyruvate <=> Oxaloacetate. Reaction R00345. No gene is listed for this step.
- Alternative to steps 2-3: Pyruvate <=> Oxaloacetate. ATP + Pyruvate + HCO3- <=> ADP + Orthophosphate + Oxaloacetate (R00344, EC 6.4.1.1). Catalysed by pyruvate carboxylase: GD606_03685.
Step 4: Oxaloacetate <=> (S)-Malate. Reaction R00342. No gene is listed for this step.
Step 5: (S)-Malate <=> Fumarate. (S)-Malate <=> Fumarate + H2O (R01082, EC 4.2.1.2). Catalysed by fumarate hydratase subunit alpha: GD606_02455; fumarate hydratase subunit beta: GD606_02460.
Step 6: Fumarate <=> Succinate. Quinone + Succinate <=> Hydroquinone + Fumarate (R02164, EC 1.3.5.1). Catalysed by succinate dehydrogenase flavoprotein subunit: GD606_02445; succinate dehydrogenase iron-sulfur subunit: GD606_02450; succinate dehydrogenase subunit C: GD606_02440.
Step 7: Succinate <=> Succinyl-CoA. ATP + Succinate + CoA <=> ADP + Orthophosphate + Succinyl-CoA (R00405, EC 6.2.1.5). Catalysed by succinyl-CoA synthetase alpha subunit: GD606_02035.
Step 8: Succinyl-CoA <=> 2-Oxoglutarate. 2 Reduced ferredoxin + Succinyl-CoA + CO2 + 2 H+ <=> 2 Oxidized ferredoxin + 2-Oxoglutarate + CoA (R01197, EC 1.2.7.11, 1.2.7.3). Catalysed by 2-oxoglutarate/2-oxoacid ferredoxin oxidoreductase subunit alpha: GD606_02050, GD606_04565, vorB; 2-oxoglutarate/2-oxoacid ferredoxin oxidoreductase subunit beta: GD606_02045, GD606_04560, GD606_05805; 2-oxoglutarate ferredoxin oxidoreductase subunit delta: GD606_02055, GD606_05815; 2-oxoglutarate ferredoxin oxidoreductase subunit gamma: GD606_02040, GD606_05800.
Step 9: 2-Oxoglutarate <=> Isocitrate. Isocitrate + NADP+ <=> 2-Oxoglutarate + CO2 + NADPH + H+ (R00267, EC 1.1.1.42). Catalysed by isocitrate dehydrogenase: GD606_04635.
Step 10: Isocitrate <=> cis-Aconitate. Isocitrate <=> cis-Aconitate + H2O (R01900, EC 4.2.1.3). Catalysed by aconitate hydratase A / 2-methylisocitrate dehydratase: GD606_15190.
Step 11: cis-Aconitate <=> Citrate. Citrate <=> cis-Aconitate + H2O (R01325, EC 4.2.1.3). Catalysed by aconitate hydratase A / 2-methylisocitrate dehydratase: GD606_15190.
Step 12: Citrate <=> (3S)-Citryl-CoA. Reaction R01322. No gene is listed for this step.
Step 13: (3S)-Citryl-CoA <=> Oxaloacetate + Acetyl-CoA. Reaction R00354. No gene is listed for this step.

[Pentose phosphate pathway (Pentose phosphate cycle) (module M00004, partly present)]
Step 1: beta-D-Glucose 6-phosphate <=> D-Glucono-1,5-lactone 6-phosphate. Reaction R02736 or R10907. No gene is listed for this step.
Step 2: D-Glucono-1,5-lactone 6-phosphate <=> 6-Phospho-D-gluconate. Reaction R02035. No gene is listed for this step.
Step 3: 6-Phospho-D-gluconate <=> D-Ribulose 5-phosphate. Reaction R01528 or R10221. No gene is listed for this step.
Step 4: D-Ribulose 5-phosphate <=> D-Xylulose 5-phosphate. Reaction R01529 (rpe), as in step 4 of module M00007.
Step 5: From the product of step 3: D-Ribulose 5-phosphate <=> D-Ribose 5-phosphate. Reaction R01056 (rpiB), as in step 5 of module M00007.
Step 6: D-Ribose 5-phosphate + D-Xylulose 5-phosphate <=> Sedoheptulose 7-phosphate + D-Glyceraldehyde 3-phosphate. Reaction R01641 (tkt), as in step 3 of module M00007.
Step 7: Sedoheptulose 7-phosphate + D-Glyceraldehyde 3-phosphate <=> D-Erythrose 4-phosphate + D-Fructose 6-phosphate. Reaction R08575 (fsa), as in step 2 of module M00007.
Step 8: D-Erythrose 4-phosphate + D-Xylulose 5-phosphate <=> D-Fructose 6-phosphate + D-Glyceraldehyde 3-phosphate. Reaction R01067 (tkt), as in step 1 of module M00007.
Step 9: D-Fructose 6-phosphate <=> alpha-D-Glucose 6-phosphate. alpha-D-Glucose 6-phosphate <=> D-Fructose 6-phosphate (R13199, EC 5.3.1.9). Catalysed by glucose-6-phosphate isomerase: GD606_01120.
Step 10: alpha-D-Glucose 6-phosphate <=> beta-D-Glucose 6-phosphate (R02739, EC 5.3.1.9). Catalysed by glucose-6-phosphate isomerase: GD606_01120.

[Assimilatory sulfate reduction, sulfate => H2S (module M00176, partly present)]
Step 1: Sulfate <=> Adenylyl sulfate. ATP + Sulfate <=> Diphosphate + Adenylyl sulfate (R00529, EC 2.7.7.4). Catalysed by sulfate adenylyltransferase: sat (GD606_13565), cysC (GD606_19895).
Step 2: Adenylyl sulfate <=> 3'-Phosphoadenylyl sulfate. ATP + Adenylyl sulfate <=> ADP + 3'-Phosphoadenylyl sulfate (R00509, EC 2.7.1.25). Catalysed by adenylylsulfate kinase: GD606_06110.
Step 3: 3'-Phosphoadenylyl sulfate <=> Sulfite. Thioredoxin + 3'-Phosphoadenylyl sulfate <=> Thioredoxin disulfide + Sulfite + Adenosine 3',5'-bisphosphate (R02021, EC 1.8.4.8). Catalysed by phosphoadenosine phosphosulfate reductase: GD606_20005.
Step 4: Sulfite <=> Hydrogen sulfide. Hydrogen sulfide + 3 NADP+ + 3 H2O <=> Sulfite + 3 NADPH + 3 H+ (R00858, EC 1.8.1.2). Catalysed by anaerobic sulfite reductase subunit C: GD606_14385.

[Dissimilatory sulfate reduction, sulfate => H2S (module M00596, partly present)]
Step 1: Sulfate <=> Adenylyl sulfate. Reaction R00529 (sat, cysC), as in step 1 of module M00176.
Step 2: Adenylyl sulfate <=> Sulfite. AMP + Sulfite + FAD <=> Adenylyl sulfate + FADH2 (R08553, EC 1.8.99.2). Catalysed by adenylylsulfate reductase, subunit A: GD606_15925; adenylylsulfate reductase, subunit B: aprB (GD606_15920).
Step 3: Sulfite <=> Protein-trisulfide. Protein-trisulfide + NAD+ + 3 H2O <=> Protein dithiol + Sulfite + NADH + H+ (R00861, EC 1.8.1.22). Catalysed by dissimilatory sulfite reductase alpha subunit: dsrA (GD606_09335); dissimilatory sulfite reductase beta subunit: dsrB (GD606_09330).
Step 4: Protein-trisulfide <=> Hydrogen sulfide. Hydrogen sulfide + Protein dithiol + 2 p-Benzoquinone <=> Protein-trisulfide + 2 Hydroquinone (R13227, EC 1.8.5.10). Catalysed by [DsrC]-trisulfide reductase subunit M: GD606_12785; [DsrC]-trisulfide reductase subunit K: GD606_12790; [DsrC]-trisulfide reductase subunit O: GD606_12800; [DsrC]-trisulfide reductase subunit P: GD606_12805.

[Further reactions]
- Acetyl-CoA <=> Malonyl-CoA. ATP + Acetyl-CoA + HCO3- <=> ADP + Orthophosphate + Malonyl-CoA (R00742, EC 6.4.1.2). Catalysed by acetyl-CoA carboxylase carboxyl transferase subunit alpha: GD606_06840.
- Acetaldehyde <=> Acetyl-CoA. Acetaldehyde + CoA + NAD+ <=> Acetyl-CoA + NADH + H+ (R00228, EC 1.2.1.10). Catalysed by acetaldehyde dehydrogenase / alcohol dehydrogenase: adhE (GD606_09045).
- Oxaloacetate + Acetyl-CoA <=> Citrate. Citrate + CoA <=> Acetyl-CoA + H2O + Oxaloacetate (R00351, EC 2.3.3.1). Catalysed by citrate synthase: gltA (GD606_07405), GD606_18285.
- Isocitrate <=> Oxalosuccinate. Isocitrate + NADP+ <=> Oxalosuccinate + NADPH + H+ (R01899, EC 1.1.1.42). Catalysed by isocitrate dehydrogenase: GD606_04635.
- Oxalosuccinate <=> 2-Oxoglutarate. Oxalosuccinate <=> 2-Oxoglutarate + CO2 (R00268, EC 1.1.1.42). Catalysed by isocitrate dehydrogenase: GD606_04635.
- 2-Oxoglutarate <=> L-Glutamate. L-Glutamate + NADP+ + H2O <=> 2-Oxoglutarate + Ammonia + NADPH + H+ (R00248, EC 1.4.1.13). Catalysed by glutamate synthase (NADPH) large chain: GD606_04805; glutamate synthase (NADPH) small chain: gltA (GD606_12590), GD606_16765.
- 5-Oxopentanoate <=> Glutarate. 5-Oxopentanoate + NAD+ + H2O <=> Glutarate + NADH + H+ (R02401, EC 1.2.1.20). Catalysed by succinate-semialdehyde dehydrogenase / glutarate-semialdehyde dehydrogenase: GD606_15030.
- Delta1-Piperideine-2-carboxylate <=> L-Pipecolate. L-Pipecolate + NADP+ <=> Delta1-Piperideine-2-carboxylate + NADPH + H+ (R02203, EC 1.5.1.1). Catalysed by 1-piperideine-2-carboxylate/1-pyrroline-2-carboxylate reductase [NAD(P)H]: GD606_02995.
- Glycine <=> L-Serine. 5,10-Methylenetetrahydrofolate + Glycine + H2O <=> Tetrahydrofolate + L-Serine (R00945, EC 2.1.2.1). Catalysed by glycine hydroxymethyltransferase: GD606_05700, GD606_16485.
- 2-Phospho-D-glycerate <=> Phosphoenolpyruvate. 2-Phospho-D-glycerate <=> Phosphoenolpyruvate + H2O (R00658, EC 4.2.1.11). Catalysed by enolase 1/2/3: GD606_00370.
- Phenylacetic acid <=> Phenylacetyl-CoA. ATP + Phenylacetic acid + CoA <=> AMP + Diphosphate + Phenylacetyl-CoA (R02539, EC 6.2.1.30). Catalysed by phenylacetate-CoA ligase: GD606_01400, GD606_09975, GD606_17025.
- 2-(1,2-Epoxy-1,2-dihydrophenyl)acetyl-CoA <=> 2-Oxepin-2(3H)-ylideneacetyl-CoA (R09837, EC 5.3.3.18). Catalysed by 2-(1,2-epoxy-1,2-dihydrophenyl)acetyl-CoA isomerase: GD606_14040.
- 3-Oxo-5,6-dehydrosuberyl-CoA <=> 5-Carboxy-2-pentenoyl-CoA. 3-Oxo-5,6-dehydrosuberyl-CoA + CoA <=> 5-Carboxy-2-pentenoyl-CoA + Acetyl-CoA (R09839, EC 2.3.1.223). Catalysed by 2-(1,2-epoxy-1,2-dihydrophenyl)acetyl-CoA isomerase: GD606_14040.
- CO2 <=> Formylmethanofuran. Formylmethanofuran + 2 Oxidized ferredoxin + H2O <=> Methanofuran + 2 Reduced ferredoxin + CO2 + 2 H+ (R03015, EC 1.2.7.12). Catalysed by formylmethanofuran dehydrogenase subunit E: GD606_10620, GD606_11360.
- Coenzyme M 7-mercaptoheptanoylthreonine-phosphate heterodisulfide <=> Coenzyme B + Coenzyme M. Coenzyme B + Coenzyme M + 2 Oxidized ferredoxin <=> Coenzyme M 7-mercaptoheptanoylthreonine-phosphate heterodisulfide + 2 Reduced ferredoxin + 2 H+ (R11931, EC 1.8.7.3). Catalysed by heterodisulfide reductase subunit A2: GD606_02340, GD606_02915, GD606_06805, GD606_07850, GD606_11685, GD606_11700; heterodisulfide reductase subunit B2: GD606_06815, GD606_11675; heterodisulfide reductase subunit C2: GD606_02350, GD606_06810, GD606_11680.
- Coenzyme M 7-mercaptoheptanoylthreonine-phosphate heterodisulfide <=> Coenzyme B + Coenzyme M. Coenzyme B + Coenzyme M + 2 Coenzyme F420 + 2 Reduced ferredoxin + 2 H+ <=> Coenzyme M 7-mercaptoheptanoylthreonine-phosphate heterodisulfide + 2 Reduced coenzyme F420 + 2 Oxidized ferredoxin (R11928, EC 1.8.98.4). Catalysed by heterodisulfide reductase subunit A2: GD606_02340, GD606_02915, GD606_06805, GD606_07850, GD606_11685, GD606_11700; heterodisulfide reductase subunit B2: GD606_06815, GD606_11675; heterodisulfide reductase subunit C2: GD606_02350, GD606_06810, GD606_11680.
- Coenzyme M 7-mercaptoheptanoylthreonine-phosphate heterodisulfide <=> Coenzyme B + Coenzyme M. Coenzyme B + Coenzyme M + 2 Reduced ferredoxin + 2 H+ <=> Coenzyme M 7-mercaptoheptanoylthreonine-phosphate heterodisulfide + 2 Oxidized ferredoxin + 2 Hydrogen (R11943, EC 1.8.98.5). Catalysed by heterodisulfide reductase subunit A2: GD606_02340, GD606_02915, GD606_06805, GD606_07850, GD606_11685, GD606_11700; heterodisulfide reductase subunit B2: GD606_06815, GD606_11675; heterodisulfide reductase subunit C2: GD606_02350, GD606_06810, GD606_11680; F420-non-reducing hydrogenase large subunit: GD606_02930; F420-non-reducing hydrogenase iron-sulfur subunit: GD606_00180, GD606_02330, GD606_02920, GD606_07845, GD606_11695; F420-non-reducing hydrogenase small subunit: GD606_02925.
- Coenzyme M 7-mercaptoheptanoylthreonine-phosphate heterodisulfide <=> Coenzyme B + Coenzyme M. Coenzyme B + Coenzyme M + 2 Reduced ferredoxin + 2 CO2 + 2 H+ <=> Coenzyme M 7-mercaptoheptanoylthreonine-phosphate heterodisulfide + 2 Oxidized ferredoxin + 2 Formate (R11944, EC 1.8.98.6). Catalysed by heterodisulfide reductase subunit A2: GD606_02340, GD606_02915, GD606_06805, GD606_07850, GD606_11685, GD606_11700; heterodisulfide reductase subunit B2: GD606_06815, GD606_11675; heterodisulfide reductase subunit C2: GD606_02350, GD606_06810, GD606_11680; F420-non-reducing hydrogenase iron-sulfur subunit: GD606_00180, GD606_02330, GD606_02920, GD606_07845, GD606_11695.
- Acetate <=> Acetyl-CoA. ATP + Acetate + CoA <=> AMP + Diphosphate + Acetyl-CoA (R00235, EC 6.2.1.1). Catalysed by acetyl-CoA synthetase: GD606_02315, acs (GD606_05105), acs (GD606_14710).
- CO2 <=> CO. CO + H2O + 2 Oxidized ferredoxin <=> CO2 + 2 Reduced ferredoxin + 2 H+ (R07157, EC 1.2.7.4). Catalysed by anaerobic carbon-monoxide dehydrogenase iron sulfur subunit: GD606_18535; anaerobic carbon-monoxide dehydrogenase catalytic subunit: cooS (GD606_18530).
- 10-Formyltetrahydrofolate <=> 5,10-Methenyltetrahydrofolate. 5,10-Methenyltetrahydrofolate + H2O <=> 10-Formyltetrahydrofolate + H+ (R01655, EC 3.5.4.9). Catalysed by methylenetetrahydrofolate dehydrogenase (NADP+) / methenyltetrahydrofolate cyclohydrolase: folD (GD606_00365).
- 5,10-Methenyltetrahydrofolate <=> 5,10-Methylenetetrahydrofolate. 5,10-Methylenetetrahydrofolate + NADP+ <=> 5,10-Methenyltetrahydrofolate + NADPH (R01220, EC 1.5.1.5). Catalysed by methylenetetrahydrofolate dehydrogenase (NADP+) / methenyltetrahydrofolate cyclohydrolase: folD.
- 5,10-Methylenetetrahydrofolate <=> 5-Methyltetrahydrofolate. 5-Methyltetrahydrofolate + NAD+ <=> 5,10-Methylenetetrahydrofolate + NADH + H+ (R07168, EC 1.5.1.54). Catalysed by methylenetetrahydrofolate reductase (NADH): metF (GD606_00610).
- (2R)-O-Phospho-3-sulfolactate <=> (2R)-3-Sulfolactate. (2R)-O-Phospho-3-sulfolactate + H2O <=> (2R)-3-Sulfolactate + Orthophosphate (R05789, EC 3.1.3.71). Catalysed by 2-phosphosulfolactate phosphatase: GD606_14055.
- D-Glyceraldehyde <=> D-Glycerate. D-Glyceraldehyde + H2O + Oxidized ferredoxin <=> D-Glycerate + H+ + Reduced ferredoxin (R08571, EC 1.2.7.5). Catalysed by aldehyde:ferredoxin oxidoreductase: GD606_01110, GD606_07240, GD606_14300.
- L-Aspartate <=> 4-Phospho-L-aspartate. ATP + L-Aspartate <=> ADP + 4-Phospho-L-aspartate (R00480, EC 2.7.2.4). Catalysed by aspartate kinase: GD606_07460.
- 4-Phospho-L-aspartate <=> L-Aspartate 4-semialdehyde. L-Aspartate 4-semialdehyde + Orthophosphate + NADP+ <=> 4-Phospho-L-aspartate + NADPH + H+ (R02291, EC 1.2.1.11). Catalysed by aspartate-semialdehyde dehydrogenase: GD606_00605.
- D-Fructose 6-phosphate <=> D-Fructose 1,6-bisphosphate. ATP + D-Fructose 6-phosphate <=> ADP + D-Fructose 1,6-bisphosphate (R00756, EC 2.7.1.11). Catalysed by 6-phosphofructokinase 1: GD606_09655, GD606_17155.
- Oxaloacetate <=> Phosphoenolpyruvate. ATP + Oxaloacetate <=> ADP + Phosphoenolpyruvate + CO2 (R00341, EC 4.1.1.49). Catalysed by phosphoenolpyruvate carboxykinase (ATP): GD606_07290.
- (S)-Malate <=> Pyruvate + CO2. (S)-Malate + NADP+ <=> Pyruvate + CO2 + NADPH + H+ (R00216, EC 1.1.1.40). Catalysed by malate dehydrogenase (oxaloacetate-decarboxylating)(NADP+): GD606_01155.
- Nitrite <=> Ammonia. Ammonia + 2 H2O + 6 Ferricytochrome c <=> Nitrite + 6 Ferrocytochrome c + 6 H+ (R05712, EC 1.7.2.2). Catalysed by nitrite reductase (cytochrome c-552): GD606_17050; cytochrome c nitrite reductase small subunit: nrfH (GD606_17055).
- (Z)-But-2-ene-1,2,3-tricarboxylate <=> (2S,3R)-3-Hydroxybutane-1,2,3-tricarboxylate. (2S,3R)-3-Hydroxybutane-1,2,3-tricarboxylate <=> (Z)-But-2-ene-1,2,3-tricarboxylate + H2O (R04425, EC 4.2.1.99). Catalysed by aconitate hydratase A / 2-methylisocitrate dehydratase: GD606_15190.
- Acetaldehyde <=> Acetate. Acetaldehyde + NAD+ + H2O <=> Acetate + NADH + H+ (R00710, EC 1.2.1.3). Catalysed by aldehyde dehydrogenase (NAD+): GD606_12240.
- Acetate <=> Acetyl-CoA. ATP + Acetate + CoA <=> ADP + Acetyl-CoA + Orthophosphate (R00229, EC 6.2.1.13). Catalysed by acetate---CoA ligase (ADP-forming): GD606_16590.
- Acetylene <=> Ethylene. Acetylene + Reduced ferredoxin + 2 H+ + ATP + H2O <=> Ethylene + Oxidized ferredoxin + ADP + Orthophosphate (R05496, EC 1.18.6.1). Catalysed by nitrogenase delta subunit: anfG (GD606_12215); nitrogenase molybdenum-iron protein alpha chain: anfD (GD606_12210), nifD (GD606_19410); nitrogenase iron protein NifH: GD606_12195, nifH (GD606_19425); nitrogenase molybdenum-iron protein beta chain: anfK (GD606_12220), nifK (GD606_19405).
- Glycolate <=> Glyoxylate. Glycolate + Oxygen <=> Glyoxylate + Hydrogen peroxide (R00475, EC 1.1.3.15). Catalysed by glycolate dehydrogenase FAD-linked subunit: GD606_01230, GD606_14265, GD606_16600; glycolate dehydrogenase iron-sulfur subunit: GD606_14080, GD606_16595.
- Glycolate <=> Glyoxylate. Glycolate + Acceptor <=> Glyoxylate + Reduced acceptor (R00476, EC 1.1.99.14). Catalysed by glycolate dehydrogenase FAD-linked subunit: GD606_01230, GD606_14265, GD606_16600; glycolate dehydrogenase iron-sulfur subunit: GD606_14080, GD606_16595.
- Pyruvate <=> Phosphoenolpyruvate. ATP + Pyruvate <=> ADP + Phosphoenolpyruvate (R00200, EC 2.7.1.40). Catalysed by pyruvate kinase: pyk (GD606_17010).
- Phosphonoacetaldehyde <=> Acetaldehyde. Phosphonoacetaldehyde + H2O <=> Acetaldehyde + Orthophosphate (R00747, EC 3.11.1.1). Catalysed by phosphonoacetaldehyde hydrolase: GD606_08720.
- Pyruvate <=> Acetyl-CoA. Pyruvate + CoA + NAD+ <=> Acetyl-CoA + CO2 + NADH + H+ (R00209, EC 1.2.1.104). Catalysed by dihydrolipoyl dehydrogenase: GD606_05680.
- Succinate semialdehyde <=> Succinate. Succinate semialdehyde + NAD+ + H2O <=> Succinate + NADH + H+ (R00713, EC 1.2.1.16). Catalysed by succinate-semialdehyde dehydrogenase / glutarate-semialdehyde dehydrogenase: GD606_15030.
- Succinate semialdehyde <=> Succinate. Succinate semialdehyde + NADP+ + H2O <=> Succinate + NADPH + H+ (R00714, EC 1.2.1.16, 1.2.1.79). Catalysed by succinate-semialdehyde dehydrogenase / glutarate-semialdehyde dehydrogenase: GD606_15030.
- L-Glutamate <=> L-Glutamine. 2 L-Glutamate + NADP+ <=> L-Glutamine + 2-Oxoglutarate + NADPH + H+ (R00114, EC 1.4.1.13). Catalysed by glutamate synthase (NADPH) large chain: GD606_04805; glutamate synthase (NADPH) small chain: gltA, GD606_16765.
- 2-Oxoglutarate <=> Succinyl-CoA. 2-Oxoglutarate + CoA + NAD+ <=> Succinyl-CoA + CO2 + NADH + H+ (R08549, EC 1.2.1.105). Catalysed by dihydrolipoyl dehydrogenase: GD606_05680.
- L-Glutamate <=> L-Glutamyl-tRNA(Glu). tRNA(Glu) + L-Glutamate + ATP <=> L-Glutamyl-tRNA(Glu) + Diphosphate + AMP (R05578, EC 6.1.1.17). Catalysed by glutamyl-tRNA synthetase: gltX (GD606_17295).
- L-Glutamyl-tRNA(Glu) <=> (S)-4-Amino-5-oxopentanoate. L-Glutamyl-tRNA(Glu) + NADPH + H+ <=> (S)-4-Amino-5-oxopentanoate + tRNA(Glu) + NADP+ (R04109, EC 1.2.1.70). Catalysed by glutamyl-tRNA reductase: GD606_03725.
- (S)-4-Amino-5-oxopentanoate <=> 5-Aminolevulinate. 5-Aminolevulinate <=> (S)-4-Amino-5-oxopentanoate (R02272, EC 5.4.3.8). Catalysed by glutamate-1-semialdehyde 2,1-aminomutase: hemL (GD606_13875).
- 5-Aminolevulinate <=> Porphobilinogen. 2 5-Aminolevulinate <=> Porphobilinogen + 2 H2O (R00036, EC 4.2.1.24). Catalysed by porphobilinogen synthase: hemB (GD606_09205).
- Porphobilinogen <=> Hydroxymethylbilane. 4 Porphobilinogen + H2O <=> Hydroxymethylbilane + 4 Ammonia (R00084, EC 2.5.1.61). Catalysed by hydroxymethylbilane synthase: hemC (GD606_17180).
- Hydroxymethylbilane <=> Uroporphyrinogen III. Hydroxymethylbilane <=> Uroporphyrinogen III + H2O (R03165, EC 4.2.1.75). Catalysed by uroporphyrinogen III methyltransferase / synthase: cobA (GD606_12905).
- Uroporphyrinogen III <=> Precorrin 2. 2 S-Adenosyl-L-methionine + Uroporphyrinogen III <=> 2 S-Adenosyl-L-homocysteine + Precorrin 2 (R03194, EC 2.1.1.107). Catalysed by uroporphyrinogen III methyltransferase / synthase: cobA.
- 3-Phospho-D-glycerate <=> 3-Phosphonooxypyruvate. 3-Phospho-D-glycerate + NAD+ <=> 3-Phosphonooxypyruvate + NADH + H+ (R01513, EC 1.1.1.95). Catalysed by D-3-phosphoglycerate dehydrogenase / 2-oxoglutarate reductase: GD606_16280.
- D-Ribose 5-phosphate <=> 5-Phospho-alpha-D-ribose 1-diphosphate. ATP + D-Ribose 5-phosphate <=> AMP + 5-Phospho-alpha-D-ribose 1-diphosphate (R01049, EC 2.7.6.1). Catalysed by ribose-phosphate pyrophosphokinase: prs (GD606_05160).
- Delta1-Piperideine-2-carboxylate <=> L-Pipecolate. L-Pipecolate + NAD+ <=> Delta1-Piperideine-2-carboxylate + NADH + H+ (R02201, EC 1.5.1.1). Catalysed by 1-piperideine-2-carboxylate/1-pyrroline-2-carboxylate reductase [NAD(P)H]: GD606_02995.
- L-Serine <=> O-Acetyl-L-serine. L-Serine + Acetyl-CoA <=> O-Acetyl-L-serine + CoA (R00586, EC 2.3.1.30). Catalysed by serine O-acetyltransferase: GD606_08085.
- Hydrogen sulfide + O-Acetyl-L-serine <=> Acetate + L-Cysteine. O-Acetyl-L-serine + Hydrogen sulfide <=> L-Cysteine + Acetate (R00897, EC 2.5.1.47). Catalysed by cysteine synthase: cysK (GD606_08090).
- L-Serine <=> 5,10-Methylenetetrahydromethanopterin. L-Serine + 5,6,7,8-Tetrahydromethanopterin <=> 5,10-Methylenetetrahydromethanopterin + Glycine + H2O (R09099, EC 2.1.2.1). Catalysed by glycine hydroxymethyltransferase: GD606_05700, GD606_16485.
- 2-Phospho-D-glycerate <=> 3-Phospho-D-glycerate (R01518, EC 5.4.2.11, 5.4.2.12). Catalysed by 2,3-bisphosphoglycerate-dependent phosphoglycerate mutase: gpmA (GD606_00510); 2,3-bisphosphoglycerate-independent phosphoglycerate mutase: GD606_01410; 2,3-bisphosphoglycerate-independent phosphoglycerate mutase: GD606_04420, apgM (GD606_05790).
- alpha-D-Glucose 6-phosphate <=> beta-D-Fructose 6-phosphate (R02740, EC 5.3.1.9). Catalysed by glucose-6-phosphate isomerase: GD606_01120.
- 4-Hydroxybenzoate <=> Phenol. 4-Hydroxybenzoate <=> Phenol + CO2 (R01238, EC 4.1.1.61). Catalysed by flavin prenyltransferase: GD606_02285.
- Formate <=> CO2. Formate + NAD+ <=> H+ + CO2 + NADH (R00519, EC 1.17.1.9). Catalysed by formate dehydrogenase major subunit: fdnG (GD606_01435), fdnG (GD606_07555), fdnG (GD606_18390); formate dehydrogenase iron-sulfur subunit: GD606_01440, GD606_07560, GD606_11010, GD606_18385.
- Formylmethanofuran <=> Formate. Formylmethanofuran + H2O <=> Formate + Methanofuran (R08060, EC 1.2.7.12). Catalysed by formylmethanofuran dehydrogenase subunit E: GD606_10620, GD606_11360.
- Coenzyme F420 <=> Reduced coenzyme F420. Coenzyme F420 + Hydrogen <=> Reduced coenzyme F420 (R03025, EC 1.12.98.1). Catalysed by coenzyme F420 hydrogenase subunit beta: GD606_11715; coenzyme F420 hydrogenase subunit delta: GD606_02935.
- L-Aspartate 4-semialdehyde <=> (2S,4S)-4-Hydroxy-2,3,4,5-tetrahydrodipicolinate. L-Aspartate 4-semialdehyde + Pyruvate <=> (2S,4S)-4-Hydroxy-2,3,4,5-tetrahydrodipicolinate + H2O (R10147, EC 4.3.3.7). Catalysed by 4-hydroxy-tetrahydrodipicolinate synthase: GD606_17720.
- Xanthine <=> Urate. Xanthine + NAD+ + H2O <=> Urate + NADH + H+ (R02103, EC 1.17.1.4). Catalysed by xanthine dehydrogenase molybdenum-binding subunit: GD606_07890; xanthine dehydrogenase YagS FAD-binding subunit: GD606_07885.
- Ammonia <=> L-Glutamine. ATP + L-Glutamate + Ammonia <=> ADP + Orthophosphate + L-Glutamine (R00253, EC 6.3.1.2). Catalysed by glutamine synthetase: GD606_12320, GD606_17460.
- 3'-Phosphoadenylyl sulfate <=> Adenylyl sulfate. 3'-Phosphoadenylyl sulfate + H2O <=> Adenylyl sulfate + Orthophosphate (R00508, EC 3.1.3.7). Catalysed by 3'(2'), 5'-bisphosphate nucleotidase: cysQ (GD606_17220); bifunctional oligoribonuclease and PAP phosphatase NrnA: GD606_19610.
- Hydrogen sulfide <=> Sulfite. Sulfite + 3 NADH + 3 H+ <=> Hydrogen sulfide + 3 NAD+ + 3 H2O (R10146). Catalysed by anaerobic sulfite reductase subunit C: GD606_14385.
- Nitrogen <=> Ammonia. 16 ATP + Nitrogen + 8 Reduced ferredoxin + 8 H+ + 16 H2O <=> 16 Orthophosphate + 16 ADP + 8 Oxidized ferredoxin + 2 Ammonia + Hydrogen (R05185, EC 1.18.6.1). Catalysed by nitrogenase delta subunit: anfG; nitrogenase molybdenum-iron protein alpha chain: anfD, nifD; nitrogenase iron protein NifH: GD606_12195, nifH; nitrogenase molybdenum-iron protein beta chain: anfK, nifK.
- Thiosulfate <=> Hydrogen sulfide. Thiosulfate + Menaquinol <=> Sulfite + Hydrogen sulfide + Menaquinone (R10149, EC 1.8.5.5). Catalysed by thiosulfate reductase / polysulfide reductase chain A: GD606_10630, GD606_17415.
- D-Glucose 1-phosphate <=> UDP-glucose. UTP + D-Glucose 1-phosphate <=> Diphosphate + UDP-glucose (R00289, EC 2.7.7.9). Catalysed by UTP--glucose-1-phosphate uridylyltransferase: galU (GD606_00390).
- UDP-glucose <=> UDP-glucuronate. UDP-glucose + H2O + 2 NAD+ <=> UDP-glucuronate + 2 NADH + 2 H+ (R00286, EC 1.1.1.22). Catalysed by UDPglucose 6-dehydrogenase: GD606_07430.
- Trithionate <=> HSO3-. Trithionate + HO- + NAD+ + 2 H2O <=> 3 HSO3- + NADH + H+ (R00295, EC 1.8.1.22). Catalysed by dissimilatory sulfite reductase alpha subunit: dsrA; dissimilatory sulfite reductase beta subunit: dsrB.
- O-Phospho-L-serine <=> L-Serine. O-Phospho-L-serine + H2O <=> L-Serine + Orthophosphate (R00582, EC 3.1.3.3). Catalysed by phosphoserine phosphatase: serB (GD606_17760).
- Ethanol <=> Acetaldehyde. Ethanol + NAD+ <=> Acetaldehyde + NADH + H+ (R00754, EC 1.1.1.1). Catalysed by alcohol dehydrogenase: GD606_07860; acetaldehyde dehydrogenase / alcohol dehydrogenase: adhE; alcohol dehydrogenase: GD606_12135.
- D-Fructose 1-phosphate <=> Glycerone phosphate. D-Fructose 1-phosphate <=> Glycerone phosphate + D-Glyceraldehyde (R02568, EC 4.1.2.13). Catalysed by fructose-bisphosphate aldolase, class II: GD606_17320; fructose-bisphosphate aldolase, class I: GD606_00255, GD606_13640; fructose-bisphosphate aldolase / 2-amino-3,7-dideoxy-D-threo-hept-6-ulosonate synthase: GD606_01860, GD606_15915.
- D-Glucose 1-phosphate <=> alpha-D-Glucose. D-Glucose 1-phosphate + H2O <=> alpha-D-Glucose + Orthophosphate (R00947, EC 3.1.3.10). Catalysed by glucose-1-phosphatase: GD606_00025.
- beta-D-Glucose <=> beta-D-Glucose 6-phosphate. ATP + beta-D-Glucose <=> ADP + beta-D-Glucose 6-phosphate (R01600, EC 2.7.1.2). Catalysed by glucokinase: GD606_09080.
- alpha-D-Glucose <=> alpha-D-Glucose 6-phosphate. ATP + alpha-D-Glucose <=> ADP + alpha-D-Glucose 6-phosphate (R01786, EC 2.7.1.2). Catalysed by glucokinase: GD606_09080.
- D-Glucose 1-phosphate <=> alpha-D-Glucose 6-phosphate (R00959, EC 5.4.2.2). Catalysed by phosphoglucomutase: pgm (GD606_01420); phosphomannomutase / phosphoglucomutase: GD606_13410.
- Butanal <=> Butanoyl-CoA. Butanal + CoA + NAD+ <=> Butanoyl-CoA + NADH + H+ (R01172, EC 1.2.1.10). Catalysed by acetaldehyde dehydrogenase / alcohol dehydrogenase: adhE.
- Butanoyl-CoA <=> Crotonoyl-CoA. Butanoyl-CoA + FAD <=> FADH2 + Crotonoyl-CoA (R01175, EC 1.3.8.1). Catalysed by butyryl-CoA dehydrogenase: GD606_12855.
- Benzoyl phosphate <=> Benzoate. Benzoyl phosphate + H2O <=> Benzoate + Orthophosphate (R01421, EC 3.6.1.7). Catalysed by acylphosphatase: GD606_08985.
- O-Phospho-L-homoserine <=> L-Threonine. O-Phospho-L-homoserine + H2O <=> L-Threonine + Orthophosphate (R01466, EC 4.2.3.1). Catalysed by threonine synthase: thrC (GD606_03180).
- L-Homoserine <=> L-Aspartate 4-semialdehyde. L-Homoserine + NAD+ <=> L-Aspartate 4-semialdehyde + NADH + H+ (R01773, EC 1.1.1.3). Catalysed by homoserine dehydrogenase: GD606_04425.
- L-Homoserine <=> L-Aspartate 4-semialdehyde. L-Homoserine + NADP+ <=> L-Aspartate 4-semialdehyde + NADPH + H+ (R01775, EC 1.1.1.3). Catalysed by homoserine dehydrogenase: GD606_04425.
- L-Homoserine <=> O-Succinyl-L-homoserine. Succinyl-CoA + L-Homoserine <=> CoA + O-Succinyl-L-homoserine (R01777, EC 2.3.1.46). Catalysed by homoserine O-acetyltransferase/O-succinyltransferase: GD606_18630.
- N-Succinyl-LL-2,6-diaminoheptanedioate <=> LL-2,6-Diaminoheptanedioate. N-Succinyl-LL-2,6-diaminoheptanedioate + H2O <=> Succinate + LL-2,6-Diaminoheptanedioate (R02734, EC 3.5.1.18). Catalysed by succinyl-diaminopimelate desuccinylase: GD606_07525.
- LL-2,6-Diaminoheptanedioate <=> meso-2,6-Diaminoheptanedioate (R02735, EC 5.1.1.7). Catalysed by diaminopimelate epimerase: GD606_12850.
- meso-2,6-Diaminoheptanedioate <=> L-Lysine. meso-2,6-Diaminoheptanedioate <=> L-Lysine + CO2 (R00451, EC 4.1.1.20). Catalysed by diaminopimelate decarboxylase: lysA (GD606_01580).
- 2-Carboxy-2,5-dihydro-5-oxofuran-2-acetate <=> 2-Oxo-2,3-dihydrofuran-5-acetate. 2-Carboxy-2,5-dihydro-5-oxofuran-2-acetate <=> 2-Oxo-2,3-dihydrofuran-5-acetate + CO2 (R03470, EC 4.1.1.44). Catalysed by 4-carboxymuconolactone decarboxylase: GD606_03135, GD606_19325.
- D-Allose 6-phosphate <=> D-Allulose 6-phosphate (R09030, EC 5.3.1.6). Catalysed by ribose 5-phosphate isomerase B: rpiB.
- 4-Hydroxyphenylglyoxylate <=> 4-Hydroxybenzaldehyde. 4-Hydroxyphenylglyoxylate <=> 4-Hydroxybenzaldehyde + CO2 (R02672, EC 4.1.1.7). Catalysed by benzoylformate decarboxylase: GD606_18235.
- 2-Aminoethylphosphonate <=> Phosphonoacetaldehyde. 2-Aminoethylphosphonate + Pyruvate <=> Phosphonoacetaldehyde + L-Alanine (R04152, EC 2.6.1.37). Catalysed by 2-aminoethylphosphonate-pyruvate transaminase: phnW (GD606_08730).
- 2,3,4,5-Tetrahydrodipicolinate <=> (2S,4S)-4-Hydroxy-2,3,4,5-tetrahydrodipicolinate. 2,3,4,5-Tetrahydrodipicolinate + NAD+ + H2O <=> (2S,4S)-4-Hydroxy-2,3,4,5-tetrahydrodipicolinate + NADH + H+ (R04198, EC 1.17.1.8). Catalysed by 4-hydroxy-tetrahydrodipicolinate reductase: GD606_01375.
- 2,3,4,5-Tetrahydrodipicolinate <=> (2S,4S)-4-Hydroxy-2,3,4,5-tetrahydrodipicolinate. 2,3,4,5-Tetrahydrodipicolinate + NADP+ + H2O <=> (2S,4S)-4-Hydroxy-2,3,4,5-tetrahydrodipicolinate + NADPH + H+ (R04199, EC 1.17.1.8). Catalysed by 4-hydroxy-tetrahydrodipicolinate reductase: GD606_01375.
- N-Succinyl-LL-2,6-diaminoheptanedioate <=> N-Succinyl-2-L-amino-6-oxoheptanedioate. N-Succinyl-LL-2,6-diaminoheptanedioate + 2-Oxoglutarate <=> N-Succinyl-2-L-amino-6-oxoheptanedioate + L-Glutamate (R04475, EC 2.6.1.17). Catalysed by acetylornithine/N-succinyldiaminopimelate aminotransferase: GD606_17340.
- Chloroacetaldehyde <=> Chloroacetic acid. Chloroacetaldehyde + NAD+ + H2O <=> Chloroacetic acid + NADH + H+ (R05286, EC 1.2.1.3). Catalysed by aldehyde dehydrogenase (NAD+): GD606_12240.
- trans-3-Chloro-2-propene-1-ol <=> trans-3-Chloroallyl aldehyde. trans-3-Chloro-2-propene-1-ol + NAD+ <=> trans-3-Chloroallyl aldehyde + NADH + H+ (R05233, EC 1.1.1.1). Catalysed by alcohol dehydrogenase: GD606_07860; acetaldehyde dehydrogenase / alcohol dehydrogenase: adhE; alcohol dehydrogenase: GD606_12135.
- trans-3-Chloroallyl aldehyde <=> trans-3-Chloroacrylic acid. trans-3-Chloroallyl aldehyde + H2O <=> trans-3-Chloroacrylic acid + 2 H+ (R05237, EC 1.2.1.3). Catalysed by aldehyde dehydrogenase (NAD+): GD606_12240.
- cis-3-Chloro-2-propene-1-ol <=> cis-3-Chloroallyl aldehyde. cis-3-Chloro-2-propene-1-ol + NAD+ <=> cis-3-Chloroallyl aldehyde + NADH + H+ (R05234, EC 1.1.1.1). Catalysed by alcohol dehydrogenase: GD606_07860; acetaldehyde dehydrogenase / alcohol dehydrogenase: adhE; alcohol dehydrogenase: GD606_12135.
- cis-3-Chloroallyl aldehyde <=> cis-3-Chloroacrylic acid. cis-3-Chloroallyl aldehyde + H2O <=> cis-3-Chloroacrylic acid + 2 H+ (R05238, EC 1.2.1.3). Catalysed by aldehyde dehydrogenase (NAD+): GD606_12240.
- 1-Hydroxymethylnaphthalene <=> 1-Naphthaldehyde. 1-Hydroxymethylnaphthalene + NAD+ <=> 1-Naphthaldehyde + NADH + H+ (R06917, EC 1.1.1.1). Catalysed by alcohol dehydrogenase: GD606_07860; acetaldehyde dehydrogenase / alcohol dehydrogenase: adhE; alcohol dehydrogenase: GD606_12135.
- (2-Naphthyl)methanol <=> 2-Naphthaldehyde. (2-Naphthyl)methanol + NAD+ <=> 2-Naphthaldehyde + NADH + H+ (R06927, EC 1.1.1.1). Catalysed by alcohol dehydrogenase: GD606_07860; acetaldehyde dehydrogenase / alcohol dehydrogenase: adhE; alcohol dehydrogenase: GD606_12135.
- alpha-Oxo-benzeneacetic acid <=> Benzaldehyde. alpha-Oxo-benzeneacetic acid <=> Benzaldehyde + CO2 (R01764, EC 4.1.1.7). Catalysed by benzoylformate decarboxylase: GD606_18235.
- 2,4-Diamino-6-nitrotoluene <=> 2,4-Diamino-6-hydroxylaminotoluene (R08034, EC 1.2.7.1, 1.2.7.4). Catalysed by pyruvate ferredoxin oxidoreductase alpha subunit: porA; pyruvate ferredoxin oxidoreductase beta subunit: GD606_17920; pyruvate ferredoxin oxidoreductase delta subunit: porD; pyruvate ferredoxin oxidoreductase gamma subunit: GD606_06685; anaerobic carbon-monoxide dehydrogenase iron sulfur subunit: GD606_18535; anaerobic carbon-monoxide dehydrogenase catalytic subunit: cooS.
- 2,4-Diamino-6-hydroxylaminotoluene <=> 2,4,6-Triaminotoluene (R08035, EC 1.8.1.22). Catalysed by dissimilatory sulfite reductase alpha subunit: dsrA; dissimilatory sulfite reductase beta subunit: dsrB.

[Other genes on the map]
- GD606_05130: hypothetical protein [K16255]

[Modules complete in this genome]
- Pentose phosphate pathway, non-oxidative phase, fructose-6P => ribose-5P (M00007)
- Phosphate acetyltransferase-acetate kinase pathway, acetyl-CoA => acetate (M00579)
- Nitrogen fixation, nitrogen => ammonia (M00175)
